Riboflavin metabolism in Lactiplantibacillus plantarum WCFS1
Subsystem of model_Lplantarum (BioSystemsUM/merlinv4_paper), a genome-scale metabolic model of Lactiplantibacillus plantarum WCFS1. It holds 7 reactions and 10 genes.

- H2O + 5-Amino-6-(5'-phospho-D-ribitylamino)uracil <-> 5-Amino-6-(1-D-ribitylamino)uracil + Orthophosphate in the inside. 5-Amino-6-(5'-phospho-D-ribitylamino)uracil + H2O <=> 5-Amino-6-(1-D-ribitylamino)uracil + Orthophosphate (EC 3.1.3.104), encoded by lp_2913 or lp_0395 or lp_1876 or lp_1723 or lp_0824.
- 5-Amino-6-(1-D-ribitylamino)uracil + L-3,4-Dihydroxybutan-2-one 4-phosphate <-> 2 H2O + 6,7-Dimethyl-8-(D-ribityl)lumazine + Orthophosphate in the inside. 5-Amino-6-(1-D-ribitylamino)uracil + L-3,4-Dihydroxybutan-2-one 4-phosphate <=> 6,7-Dimethyl-8-(D-ribityl)lumazine + 2 H2O + Orthophosphate (EC 2.5.1.78), encoded by lp_1438.
- 2 6,7-Dimethyl-8-(D-ribityl)lumazine <-> Riboflavin + 5-Amino-6-(1-D-ribitylamino)uracil in the inside. 2 6,7-Dimethyl-8-(D-ribityl)lumazine <=> Riboflavin + 5-Amino-6-(1-D-ribitylamino)uracil (EC 2.5.1.9), encoded by lp_1436.
- Riboflavin + ATP <-> ADP + FMN in the inside. ATP + Riboflavin <=> ADP + FMN (EC 2.7.1.26), encoded by lp_0850 or lp_2031.
- ATP + FMN <-> Diphosphate + FAD in the inside. ATP + FMN <=> Diphosphate + FAD (EC 2.7.7.2), encoded by lp_2031.
- D-Ribulose 5-phosphate <-> Formate + L-3,4-Dihydroxybutan-2-one 4-phosphate in the inside. D-Ribulose 5-phosphate <=> L-3,4-Dihydroxybutan-2-one 4-phosphate + Formate (EC 4.1.99.12), encoded by lp_1437.
- 3 H2O + GTP <-> Diphosphate + Formate + 2,5-Diamino-6-(5-phospho-D-ribosylamino)pyrimidin-4(3H)-one in the inside. GTP + 3 H2O <=> Formate + 2,5-Diamino-6-(5-phospho-D-ribosylamino)pyrimidin-4(3H)-one + Diphosphate (EC 3.5.4.25), encoded by lp_1437.